Model Exported from COBRA Toolbox (llvdrhau/Alquimia_Biorefinery_design_and_optimisation): Exchange (part 9 of 9)
Organism: an organism or community that the file does not name
1301 reactions and 810 genes.

1147. NADH dehydrogenase (ubiquinone-8 ) (rxn08975_c0), EC 1.6.5.2, 1.6.5.3, 1.6.5.9
   NADH + H+ + Ubiquinone-8 -> NAD + Ubiquinol-8  (cytoplasm)
   Genes: Propionibacterium_acidipropionici_55737.CDS.2465 or Propionibacterium_acidipropionici_55737.CDS.2554

1148. NADPH Quinone Reductase (Ubiquinone-8) (rxn08977_c0), EC 1.6.5.2, 1.6.99.6
   NADPH + H+ + Ubiquinone-8 -> NADP + Ubiquinol-8  (cytoplasm)
   Genes: Propionibacterium_acidipropionici_55737.CDS.2554 or Propionibacterium_acidipropionici_55737.CDS.1765

1149. NADH dehydrogenase (ubiquinone-8 & 3.5 protons) (rxn10122_c0), EC 1.6.5.3
   NADH + 3 H+ + Ubiquinone-8 -> NAD + 2 H+ + Ubiquinol-8  (cytoplasm)

1150. ATP synthase (four protons for one ATP) (rxn10042_c0), EC 3.6.3.14, 7.1.2.2
   ADP + Phosphate + 4 H+ <-> H2O + ATP + 3 H+  (cytoplasm)
   Genes: Propionibacterium_acidipropionici_55737.CDS.387 and Propionibacterium_acidipropionici_55737.CDS.386 and Propionibacterium_acidipropionici_55737.CDS.385 and Propionibacterium_acidipropionici_55737.CDS.384 and Propionibacterium_acidipropionici_55737.CDS.383 and Propionibacterium_acidipropionici_55737.CDS.382 and Propionibacterium_acidipropionici_55737.CDS.381 and Propionibacterium_acidipropionici_55737.CDS.380

1151. succinate dehyrdogenase (rxn10126_c0)
   FADH2 + Ubiquinone-8 -> FAD + Ubiquinol-8  (cytoplasm)
   Genes: (Propionibacterium_acidipropionici_55737.CDS.805 or Propionibacterium_acidipropionici_55737.CDS.853) and (Propionibacterium_acidipropionici_55737.CDS.854 or Propionibacterium_acidipropionici_55737.CDS.807)

1152. cytochrome-c oxidase (H+/e- = 2) (rxn10043_c0), EC 1.9.3.1
   0.5 O2 + 6 H+ + 2 Cytochrome c2+ -> H2O + 4 H+ + 2 Cytochrome c3+  (cytoplasm)
   Genes: Propionibacterium_acidipropionici_55737.CDS.985 and Propionibacterium_acidipropionici_55737.CDS.986 and Propionibacterium_acidipropionici_55737.CDS.3360 and Propionibacterium_acidipropionici_55737.CDS.3361 and Propionibacterium_acidipropionici_55737.CDS.3362 and Propionibacterium_acidipropionici_55737.CDS.3365 and Propionibacterium_acidipropionici_55737.CDS.3366 and Propionibacterium_acidipropionici_55737.CDS.3367 and Propionibacterium_acidipropionici_55737.CDS.3368

1153. Azurin regeneration (rxnnew12_c0)
   NADH + Oxidized azurin -> FAD + H+ + Reduced azurin  (cytoplasm)
   Genes: Open_problem

1154. NADPH:NAD+ oxidoreductase (B-specific) (rxn00083_c0), EC 1.6.1.1, 1.6.1.2, 1.6.1.3
   NAD + NADPH -> NADH + NADP  (cytoplasm)
   Genes: Propionibacterium_acidipropionici_55737.CDS.3294 and Propionibacterium_acidipropionici_55737.CDS.3295

1155. NAD(P) transhydrogenase (rxn10125_c0), EC 1.6.1.1
   NADH + NADP + 2 H+ -> NAD + NADPH + 2 H+  (cytoplasm)
   Genes: Propionibacterium_acidipropionici_55737.CDS.3295 and Propionibacterium_acidipropionici_55737.CDS.3294

1156. 3-mercaptopyruvate:cyanide sulfurtransferase (rxn02230_c0), EC 2.8.1.2
   HCN + Mercaptopyruvate -> Pyruvate + H+ + Thiocyanate  (cytoplasm)
   Genes: Propionibacterium_acidipropionici_55737.CDS.2553

1157. L-Histidinol-phosphate phosphohydrolase (rxn02160_c0), EC 3.1.3.15
   H2O + L-histidinol-phosphate -> Phosphate + H+ + L-Histidinol  (cytoplasm)
   Genes: Propionibacterium_acidipropionici_55737.CDS.334

1158. L-Histidinol:NAD+ oxidoreductase (rxn02159_c0), EC 1.1.1.23
   NAD + L-Histidinol <-> NADH + H+ + L-Histidinal  (cytoplasm)
   Genes: Propionibacterium_acidipropionici_55737.CDS.446

1159. L-Histidinal:NAD+ oxidoreductase (rxn00863_c0), EC 1.1.1.23
   H2O + NAD + L-Histidinal -> NADH + 2 H+ + L-Histidine  (cytoplasm)
   Genes: Propionibacterium_acidipropionici_55737.CDS.446

1160. 2,3-Dihydroxy-3-methylbutanoate:NADP+ oxidoreductase (isomerizing) (rxn02186_c0), EC 1.1.1.86
   NADPH + H+ + ALCTT <-> NADP + 2,3-Dihydroxy-isovalerate  (cytoplasm)
   Genes: Propionibacterium_acidipropionici_55737.CDS.260

1161. 2,3-Dihydroxy-3-methylbutanoate hydro-lyase (rxn00898_c0), EC 4.2.1.9
   2,3-Dihydroxy-isovalerate -> H2O + 3-Methyl-2-oxobutanoate  (cytoplasm)
   Genes: Propionibacterium_acidipropionici_55737.CDS.1456

1162. 3-Isopropylmalate:NAD+ oxidoreductase (rxn03062_c0), EC 1.1.1.85
   NAD + 3-Isopropylmalate <-> NADH + H+ + 2-isopropyl-3-oxosuccinate  (cytoplasm)
   Genes: Propionibacterium_acidipropionici_55737.CDS.264

1163. 2-Oxo-4-methyl-3-carboxypentanoate decarboxylation (rxn01208_c0)
   H+ + 2-isopropyl-3-oxosuccinate -> CO2 + 4MOP  (cytoplasm)
   Genes: none (spontaneous)

1164. (R)-2,3-Dihydroxy-3-methylpentanoate hydro-lyase (rxn03437_c0), EC 4.2.1.9
   2,3-Dihydroxy-3-methylvalerate -> H2O + 3MOP  (cytoplasm)
   Genes: Propionibacterium_acidipropionici_55737.CDS.1456

1165. L-O-Phosphoserine phosphohydrolase (rxn00420_c0), EC 3.1.3.3
   H2O + phosphoserine -> Phosphate + L-Serine + H+  (cytoplasm)
   Genes: Propionibacterium_acidipropionici_55737.CDS.2792

1166. O-Phospho-4-hydroxy-L-threonine phospho-lyase (adding water) (rxn03446_c0), EC 4.2.3.1
   H2O + 4-(Phosphonooxy)-threonine -> Phosphate + H+ + 4-Hydroxy-L-threonine  (cytoplasm)
   Genes: Propionibacterium_acidipropionici_55737.CDS.462

1167. L-arogenate:NAD+ oxidoreductase (rxn00525_c0), EC 1.3.1.43, 1.3.1.79
   NAD + Pretyrosine -> NADH + CO2 + L-Tyrosine  (cytoplasm)
   Genes: Propionibacterium_acidipropionici_55737.CDS.508

1168. L-arogenate:NAD+ oxidoreductase (rxn00526_c0), EC 1.3.1.78, 1.3.1.79
   NADP + Pretyrosine -> NADPH + CO2 + L-Tyrosine  (cytoplasm)
   Genes: Propionibacterium_acidipropionici_55737.CDS.508

1169. Propane-1,2-diol transport via proton symport (rxn12606_c0)
   H+ (S_cpd00067_ext) + 1,2-Propanediol (S_cpd00453_ext) <-> H+ (S_cpd00067_c0) + 1,2-Propanediol (S_cpd00453_c0)  (cytoplasm)
   Genes: Propionibacterium_acidipropionici_55737.CDS.2042

1170. L-Glutamate-ABC transport (rxn05146_c0), EC 3.6.3.21
   H2O + ATP + L-Glutamate -> ADP + Phosphate + L-Glutamate + H+  (cytoplasm)
   Genes: Propionibacterium_acidipropionici_55737.CDS.2538 and Propionibacterium_acidipropionici_55737.CDS.2539 and Propionibacterium_acidipropionici_55737.CDS.2540 and Propionibacterium_acidipropionici_55737.CDS.2541

1171. L-Histidine-ABC transport (rxn05164_c0), EC 3.6.3.21
   H2O + ATP + L-Histidine -> ADP + Phosphate + H+ + L-Histidine  (cytoplasm)
   Genes: Transporters_added_without_gene_assignment

1172. 5-Aminolevulinate hydro-lyase(adding 5-aminolevulinate and (rxn00029_c0), EC 4.2.1.24
   2 5-Aminolevulinate -> 2 H2O + H+ + Porphobilinogen  (cytoplasm)
   Genes: Propionibacterium_acidipropionici_55737.CDS.1491

1173. Porphobilinogen ammonia-lyase (polymerizing) (rxn00060_c0), EC 2.5.1.61, 4.3.1.8
   H2O + 4 Porphobilinogen -> 4 NH3 + Hydroxymethylbilane  (cytoplasm)
   Genes: Propionibacterium_acidipropionici_55737.CDS.1488

1174. Hydroxymethylbilane hydro-lyase(cyclizing) (rxn02264_c0), EC 4.2.1.75
   Hydroxymethylbilane <-> H2O + UroporphyrinogenIII  (cytoplasm)
   Genes: Propionibacterium_acidipropionici_55737.CDS.1471

1175. Uroporphyrinogen-III carboxy-lyase (rxn02288_c0), EC 4.1.1.37
   4 H+ + UroporphyrinogenIII <-> 4 CO2 + CoproporphyrinogenIII  (cytoplasm)
   Genes: Propionibacterium_acidipropionici_55737.CDS.1486

1176. Presumed promiscuous thiohydrolase (rxnnew16_c0)
   H2O + Isobutyryl-CoA -> CoA + H+ + Isobutyrate  (cytoplasm)
   Genes: Open_problem

1177. alpha-keto acid transport (rxnnew22_c0)
   H+ (S_cpd00067_c0) + Isobutyrate (S_cpd01711_c0) <-> H+ (S_cpd00067_ext) + Isobutyrate (S_cpd01711_ext)  (cytoplasm)
   Genes: Transporters_added_without_gene_assignment

1178. Presumed promiscuous thiohydrolase (rxnnew17_c0)
   H2O + 2-Methylbutyryl-CoA -> CoA + H+ + 2-Methylbutyrate  (cytoplasm)
   Genes: Open_problem

1179. alpha-keto acid transport (rxnnew23_c0)
   H+ (S_cpd00067_c0) + 2-Methylbutyrate (S_cpdnew03_c0) <-> H+ (S_cpd00067_ext) + 2-Methylbutyrate (S_cpdnew03_ext)  (cytoplasm)
   Genes: Transporters_added_without_gene_assignment

1180. Presumed promiscuous thiohydrolase (rxnnew18_c0)
   H2O + Isovaleryl-CoA -> CoA + H+ + #N/A  (cytoplasm)
   Genes: Open_problem

1181. alpha-keto acid transport (rxnnew24_c0)
   H+ (S_cpd00067_c0) + #N/A (S_cpd05178_c0) <-> H+ (S_cpd00067_ext) + #N/A (S_cpd05178_ext)  (cytoplasm)
   Genes: Transporters_added_without_gene_assignment

1182. alcohol dehydrogenase activity (rxnnew25_c0)
   Isobutyl alcohol (S_cpd10408_c0) <-> Isobutyl alcohol (S_cpd10408_ext)  (cytoplasm)
   Genes: Transporters_added_without_gene_assignment

1183. alcohol dehydrogenase activity (rxnnew26_c0)
   2-methyl-1-butanol (S_cpd16873_c0) <-> 2-methyl-1-butanol (S_cpd16873_ext)  (cytoplasm)
   Genes: Transporters_added_without_gene_assignment

1184. alcohol dehydrogenase activity (rxnnew27_c0)
   Isoamyl alcohol (S_cpd04533_c0) <-> Isoamyl alcohol (S_cpd04533_ext)  (cytoplasm)
   Genes: Transporters_added_without_gene_assignment

1185. alpha-hydroxy acid transport (H+ assumed) (rxnnew35_c0)
   H+ (S_cpd00067_c0) + alpha-D-hydroxy-ketomethiobutyric acid (S_cpdnew07_c0) <-> H+ (S_cpd00067_ext) + alpha-D-hydroxy-ketomethiobutyric acid (S_cpdnew07_ext)  (cytoplasm)
   Genes: Transporters_added_without_gene_assignment

1186. alpha-hydroxy acid transport (H+ assumed) (rxnnew36_c0)
   H+ (S_cpd00067_c0) + HPL (S_cpd02305_c0) <-> H+ (S_cpd00067_ext) + HPL (S_cpd02305_ext)  (cytoplasm)
   Genes: Transporters_added_without_gene_assignment

1187. alpha-hydroxy acid transport (H+ assumed) (rxnnew37_c0)
   H+ (S_cpd00067_c0) + PLCT (S_cpd03331_c0) <-> H+ (S_cpd00067_ext) + PLCT (S_cpd03331_ext)  (cytoplasm)
   Genes: Transporters_added_without_gene_assignment

1188. alpha-hydroxy acid transport (H+ assumed) (rxnnew38_c0)
   H+ (S_cpd00067_c0) + Indolelactate (S_cpd01394_c0) <-> H+ (S_cpd00067_ext) + Indolelactate (S_cpd01394_ext)  (cytoplasm)
   Genes: Transporters_added_without_gene_assignment

1189. 1,4-alpha-glucan branching enzyme (rxn09399_c0), EC 2.4.1.18
   Amylose <-> Glycogen  (cytoplasm)
   Genes: Propionibacterium_acidipropionici_55737.CDS.405

1190. cpd00155 phosphorylase (rxn05740_c0)
   Phosphate + H+ + Glycogen <-> Glucose-1-phosphate + glycogen(n-1)  (cytoplasm)
   Genes: Propionibacterium_acidipropionici_55737.CDS.408

1191. ATP:alpha-D-glucose-1-phosphate adenyltransferase (rxn00695_c0), EC 2.7.7.27
   ATP + Glucose-1-phosphate -> PPi + ADPglucose  (cytoplasm)
   Genes: Propionibacterium_acidipropionici_55737.CDS.3308

1192. D-Glucose 1-phosphate transport via proton symport (rxn12582_c0)
   H+ (S_cpd00067_ext) + Glucose-1-phosphate (S_cpd00089_ext) <-> H+ (S_cpd00067_c0) + Glucose-1-phosphate (S_cpd00089_c0)  (cytoplasm)
   Genes: Transporters_added_without_gene_assignment

1193. acetoacetate transport via proton symport (rxn05484_c0)
   H+ (S_cpd00067_ext) + Acetoacetate (S_cpd00142_ext) <-> H+ (S_cpd00067_c0) + Acetoacetate (S_cpd00142_c0)  (cytoplasm)
   Genes: Transporters_added_without_gene_assignment

1194. Acetoacetate:CoA ligase (AMP-forming) (rxn00988_c0), EC 6.2.1.16
   ATP + CoA + H+ + Acetoacetate -> PPi + AMP + Acetoacetyl-CoA  (cytoplasm)
   Genes: Propionibacterium_acidipropionici_55737.CDS.1018 or Propionibacterium_acidipropionici_55737.CDS.372 or Propionibacterium_acidipropionici_55737.CDS.2634 or Propionibacterium_acidipropionici_55737.CDS.1910 or Propionibacterium_acidipropionici_55737.CDS.1621 or Propionibacterium_acidipropionici_55737.CDS.1113 or Propionibacterium_acidipropionici_55737.CDS.1019

1195. Adonitol transport in via proton symport (rxn05685_c0)
   H+ (S_cpd00067_ext) + Ribitol (S_cpd00366_ext) <-> H+ (S_cpd00067_c0) + Ribitol (S_cpd00366_c0)  (cytoplasm)
   Genes: Transporters_added_without_gene_assignment

1196. Ribitol:NAD+ 2-oxidoreductase (rxn01383_c0), EC 1.1.1.56
   NAD + Ribitol <-> NADH + H+ + D-Ribulose  (cytoplasm)
   Genes: Propionibacterium_acidipropionici_55737.CDS.2896

1197. D-arabinitol:NADP+ oxidoreductase (rxn04942_c0), EC 1.1.1.287
   NADP + D-Lyxitol <-> NADPH + H+ + D-Ribulose  (cytoplasm)
   Genes: Propionibacterium_acidipropionici_55737.CDS.2896

1198. D-Arabinose ketol-isomerase (rxn01152_c0), EC 5.3.1.3
   D-Arabinose <-> D-Ribulose  (cytoplasm)
   Genes: Propionibacterium_acidipropionici_55737.CDS.829

1199. 2-Hydroxybutanoic acid transport via proton symport (rxn12585_c0)
   H+ (S_cpd00067_ext) + 2-Hydroxybutyrate (S_cpd03561_ext) <-> H+ (S_cpd00067_c0) + 2-Hydroxybutyrate (S_cpd03561_c0)  (cytoplasm)
   Genes: Transporters_added_without_gene_assignment

1200. alpha-Methyl-D-glucoside transport via proton symport (rxn12524_c0)
   H+ (S_cpd00067_ext) + alpha-Methyl-D-glucoside (S_cpd15584_ext) <-> H+ (S_cpd00067_c0) + alpha-Methyl-D-glucoside (S_cpd15584_c0)  (cytoplasm)
   Genes: Transporters_added_without_gene_assignment

1201. Amygdalin transport in via proton symport (rxn05700_c0)
   H+ (S_cpd00067_ext) + Amygdalin (S_cpd05240_ext) <-> H+ (S_cpd00067_c0) + Amygdalin (S_cpd05240_c0)  (cytoplasm)
   Genes: Transporters_added_without_gene_assignment

1202. Methyl beta-D-galactoside transport in via proton symport (rxn11404_c0)
   H+ (S_cpd00067_ext) + Methyl beta-D-galactoside (S_cpd02274_ext) <-> H+ (S_cpd00067_c0) + Methyl beta-D-galactoside (S_cpd02274_c0)  (cytoplasm)
   Genes: Transporters_added_without_gene_assignment

1203. D-Arabinose transport via proton symport (rxn12574_c0)
   H+ (S_cpd00067_ext) + D-Arabinose (S_cpd00185_ext) <-> H+ (S_cpd00067_c0) + D-Arabinose (S_cpd00185_c0)  (cytoplasm)
   Genes: Transporters_added_without_gene_assignment

1204. ATP:D-arabinose 5-phosphotransferase (rxn01148_c0), EC 2.7.1.54
   ATP + D-Arabinose <-> ADP + D-Arabinose5-phosphate  (cytoplasm)
   Genes: Propionibacterium_acidipropionici_55737.CDS.829

1205. D-Arabitol transport via proton symport (rxn12551_c0)
   H+ (S_cpd00067_ext) + D-Lyxitol (S_cpd01307_ext) <-> H+ (S_cpd00067_c0) + D-Lyxitol (S_cpd01307_c0)  (cytoplasm)
   Genes: Transporters_added_without_gene_assignment

1206. Dextrin transport in via proton symport (rxn05531_c0)
   H+ (S_cpd00067_ext) + Dextrin (S_cpd11594_ext) <-> H+ (S_cpd00067_c0) + Dextrin (S_cpd11594_c0)  (cytoplasm)
   Genes: Transporters_added_without_gene_assignment

1207. Maltodextrin glucosidase (dextrin) (rxn09989_c0)
   5 H2O + Dextrin -> 6 D-Glucose  (cytoplasm)
   Genes: Propionibacterium_acidipropionici_55737.CDS.1851

1208. CMP transport in/out via proton symport (rxn05525_c0)
   CMP (S_cpd00046_ext) + H+ (S_cpd00067_ext) <-> CMP (S_cpd00046_c0) + H+ (S_cpd00067_c0)  (cytoplasm)
   Genes: Transporters_added_without_gene_assignment

1209. D-gluconate transport via proton symport (rxn05571_c0)
   H+ (S_cpd00067_ext) + GLCN (S_cpd00222_ext) <-> H+ (S_cpd00067_c0) + GLCN (S_cpd00222_c0)  (cytoplasm)
   Genes: Transporters_added_without_gene_assignment

1210. Glycerone transport via proton symport (rxn12553_c0)
   H+ (S_cpd00067_ext) + Glycerone (S_cpd00157_ext) <-> H+ (S_cpd00067_c0) + Glycerone (S_cpd00157_c0)  (cytoplasm)
   Genes: Transporters_added_without_gene_assignment

1211. Melezitose transport via proton symport (rxn12619_c0)
   H+ (S_cpd00067_ext) + Melezitose (S_cpd05161_ext) <-> H+ (S_cpd00067_c0) + Melezitose (S_cpd05161_c0)  (cytoplasm)
   Genes: Transporters_added_without_gene_assignment

1212. D-Psicose transport in via proton symport (rxn05697_c0)
   H+ (S_cpd00067_ext) + D-Psicose (S_cpd03884_ext) <-> H+ (S_cpd00067_c0) + D-Psicose (S_cpd03884_c0)  (cytoplasm)
   Genes: Transporters_added_without_gene_assignment

1213. Raffinose transport in via proton symport (rxn05643_c0)
   H+ (S_cpd00067_ext) + Melitose (S_cpd00382_ext) <-> H+ (S_cpd00067_c0) + Melitose (S_cpd00382_c0)  (cytoplasm)
   Genes: Transporters_added_without_gene_assignment

1214. Raffinose fructohydrolase (rxn01737_c0), EC 3.2.1.26
   H2O + Melitose -> D-Fructose + Melibiose  (cytoplasm)
   Genes: Propionibacterium_acidipropionici_55737.CDS.1973

1215. Raffinose galactohydrolase (rxn00818_c0), EC 3.2.1.22
   H2O + Melitose -> Sucrose + Galactose  (cytoplasm)
   Genes: Propionibacterium_acidipropionici_55737.CDS.2429 or Propionibacterium_acidipropionici_55737.CDS.2822 or Propionibacterium_acidipropionici_55737.CDS.1882

1216. alpha-D-Glucoside glucohydrolase (rxn00575_c0), EC 3.2.1.10, 3.2.1.20, 3.2.1.48
   H2O + Sucrose -> D-Glucose + D-Fructose  (cytoplasm)
   Genes: Propionibacterium_acidipropionici_55737.CDS.1851 or Propionibacterium_acidipropionici_55737.CDS.1872

1217. D-Tagatose transport in via proton symport (rxn05689_c0)
   H+ (S_cpd00067_ext) + D-Tagatose (S_cpd00589_ext) <-> H+ (S_cpd00067_c0) + D-Tagatose (S_cpd00589_c0)  (cytoplasm)
   Genes: Transporters_added_without_gene_assignment

1218. Erythritol transport via proton symport (rxn12618_c0)
   H+ (S_cpd00067_ext) + Phycite (S_cpd00392_ext) <-> H+ (S_cpd00067_c0) + Phycite (S_cpd00392_c0)  (cytoplasm)
   Genes: Transporters_added_without_gene_assignment

1219. Lactulose transport in via proton symport (rxn05698_c0)
   H+ (S_cpd00067_ext) + Lactulose (S_cpd04349_ext) <-> H+ (S_cpd00067_c0) + Lactulose (S_cpd04349_c0)  (cytoplasm)
   Genes: Transporters_added_without_gene_assignment

1220. L-arabinitol transport via passive diffusion (rxn05483_c0)
   L-Lyxitol (S_cpd00417_ext) <-> L-Lyxitol (S_cpd00417_c0)  (cytoplasm)
   Genes: Transporters_added_without_gene_assignment

1221. L-Fucose transport in via proton symport (rxn05691_c0)
   H+ (S_cpd00067_ext) + L-Fucose (S_cpd00751_ext) <-> H+ (S_cpd00067_c0) + L-Fucose (S_cpd00751_c0)  (cytoplasm)
   Genes: Propionibacterium_acidipropionici_55737.CDS.2823

1222. L-Fucose ketol-isomerase (rxn02263_c0), EC 5.3.1.25, 5.3.1.3
   L-Fucose <-> L-Fuculose  (cytoplasm)
   Genes: Propionibacterium_acidipropionici_55737.CDS.829

1223. L-Lyxose transport in via proton symport (rxn05692_c0)
   H+ (S_cpd00067_ext) + L-Lyxose (S_cpd01067_ext) <-> H+ (S_cpd00067_c0) + L-Lyxose (S_cpd01067_c0)  (cytoplasm)
   Genes: Transporters_added_without_gene_assignment

1224. Lyxose isomerase (rxn01394_c0), EC 5.3.1.-
   L-Lyxulose <-> L-Lyxose  (cytoplasm)
   Genes: Propionibacterium_acidipropionici_55737.CDS.2753

1225. L-rhamnose transport via proton symport (rxn05646_c0)
   H+ (S_cpd00067_ext) + L-Rhamnose (S_cpd00396_ext) <-> H+ (S_cpd00067_c0) + L-Rhamnose (S_cpd00396_c0)  (cytoplasm)
   Genes: Transporters_added_without_gene_assignment

1226. L-Rhamnose ketol-isomerase (rxn01761_c0), EC 5.3.1.14
   L-Rhamnose <-> L-Rhamnulose  (cytoplasm)
   Genes: Propionibacterium_acidipropionici_55737.CDS.2753

1227. ATP:L-rhamnulose 1-phosphotransferase (rxn02161_c0), EC 2.7.1.5
   ATP + L-Rhamnulose <-> ADP + L-Rhamnulose 1-phosphate  (cytoplasm)
   Genes: Propionibacterium_acidipropionici_55737.CDS.2752

1228. L-Sorbose transport via proton symport (rxn12624_c0)
   H+ (S_cpd00067_ext) + L-Sorbose (S_cpd00212_ext) <-> H+ (S_cpd00067_c0) + L-Sorbose (S_cpd00212_c0)  (cytoplasm)
   Genes: Transporters_added_without_gene_assignment

1229. D-glucitol:NADP+ oxidoreductase (rxn05085_c0), EC 1.1.1.289
   NADP + Sorbitol <-> NADPH + H+ + L-Sorbose  (cytoplasm)
   Genes: Propionibacterium_acidipropionici_55737.CDS.2488 or Propionibacterium_acidipropionici_55737.CDS.2896

1230. 3-Oxalomalate transport via proton symport (rxn12545_c0)
   3 H+ (S_cpd00067_ext) + 3-Oxalomalate (S_cpd01363_ext) <-> 3 H+ (S_cpd00067_c0) + 3-Oxalomalate (S_cpd01363_c0)  (cytoplasm)
   Genes: Transporters_added_without_gene_assignment

1231. Palatinose transport in via proton symport (rxn05629_c0)
   H+ (S_cpd00067_ext) + Palatinose (S_cpd01200_ext) <-> H+ (S_cpd00067_c0) + Palatinose (S_cpd01200_c0)  (cytoplasm)
   Genes: Transporters_added_without_gene_assignment

1232. Phenethylamine transport via proton antiport (rxn12533_c0)
   H+ (S_cpd00067_c0) + Phenethylamine (S_cpd03161_ext) <-> H+ (S_cpd00067_ext) + Phenethylamine (S_cpd03161_c0)  (cytoplasm)
   Genes: Transporters_added_without_gene_assignment

1233. Stachyose transport in via proton symport (rxn05693_c0)
   H+ (S_cpd00067_ext) + Stachyose (S_cpd01133_ext) <-> H+ (S_cpd00067_c0) + Stachyose (S_cpd01133_c0)  (cytoplasm)
   Genes: Transporters_added_without_gene_assignment

1234. a-galactosidase (stachyose) (rxn02596_c0), EC 3.2.1.22
   H2O + Stachyose -> Galactose + Melitose  (cytoplasm)
   Genes: Propionibacterium_acidipropionici_55737.CDS.2429 or Propionibacterium_acidipropionici_55737.CDS.2822 or Propionibacterium_acidipropionici_55737.CDS.1882

1235. Xylitol transport via proton symport (rxn12532_c0)
   H+ (S_cpd00067_ext) + Xylitol (S_cpd00306_ext) <-> H+ (S_cpd00067_c0) + Xylitol (S_cpd00306_c0)  (cytoplasm)
   Genes: Transporters_added_without_gene_assignment

1236. Xylitol:NADP+ 4-oxidoreductase (L-xylulose-forming) (rxn01392_c0), EC 1.1.1.10
   NADP + Xylitol <-> NADPH + H+ + L-Lyxulose  (cytoplasm)
   Genes: Propionibacterium_acidipropionici_55737.CDS.2896

1237. ATP:L-rhamnulose 1-phosphotransferase (rxn01390_c0), EC 2.7.1.5
   ATP + L-Lyxulose <-> ADP + L-Xylulose 1-phosphate  (cytoplasm)
   Genes: Propionibacterium_acidipropionici_55737.CDS.2752

1238. 2-Oxopentanoic acid transport via proton symport (rxn12550_c0)
   H+ (S_cpd00067_ext) + 2-Oxovalerate (S_cpd03737_ext) <-> H+ (S_cpd00067_c0) + 2-Oxovalerate (S_cpd03737_c0)  (cytoplasm)
   Genes: Transporters_added_without_gene_assignment

1239. D-Allose transport via proton symport (rxn12520_c0)
   H+ (S_cpd00067_ext) + D-Allose (S_cpd01055_ext) <-> H+ (S_cpd00067_c0) + D-Allose (S_cpd01055_c0)  (cytoplasm)
   Genes: Transporters_added_without_gene_assignment

1240. 6-Aminohexanoate transport via proton symport (rxn12573_c0)
   H+ (S_cpd00067_ext) + Epsilcapramine (S_cpd01588_ext) <-> H+ (S_cpd00067_c0) + Epsilcapramine (S_cpd01588_c0)  (cytoplasm)
   Genes: Transporters_added_without_gene_assignment

1241. 1-(4-Hydroxyphenyl)-2-aminoethanol transport via proton antiport (rxn12586_c0)
   H+ (S_cpd00067_c0) + Octopamine (S_cpd02599_ext) <-> H+ (S_cpd00067_ext) + Octopamine (S_cpd02599_c0)  (cytoplasm)
   Genes: Transporters_added_without_gene_assignment

1242. galacturonate transport in via proton symport (rxn05673_c0), EC 2.A.1.14.-
   H+ (S_cpd00067_ext) + D-Galacturonate (S_cpd00280_ext) <-> H+ (S_cpd00067_c0) + D-Galacturonate (S_cpd00280_c0)  (cytoplasm)
   Genes: Transporters_added_without_gene_assignment

1243. glucuronate transport in via proton symport (rxn05574_c0), EC 2.A.1.14.-
   H+ (S_cpd00067_ext) + Glucuronate (S_cpd00164_ext) <-> H+ (S_cpd00067_c0) + Glucuronate (S_cpd00164_c0)  (cytoplasm)
   Genes: Transporters_added_without_gene_assignment

1244. Gentiobiose transport in via proton symport (rxn05699_c0)
   H+ (S_cpd00067_ext) + Gentiobiose (S_cpd05158_ext) <-> H+ (S_cpd00067_c0) + Gentiobiose (S_cpd05158_c0)  (cytoplasm)
   Genes: Transporters_added_without_gene_assignment

1245. meso-Tartrate transport in via proton symport (rxn11398_c0)
   2 H+ (S_cpd00067_ext) + meso-Tartrate (S_cpd00432_ext) <-> 2 H+ (S_cpd00067_c0) + meso-Tartrate (S_cpd00432_c0)  (cytoplasm)
   Genes: Transporters_added_without_gene_assignment

1246. Putrescine transport in via proton symport (rxn05687_c0)
   H+ (S_cpd00067_ext) + Putrescine (S_cpd00118_ext) <-> H+ (S_cpd00067_c0) + Putrescine (S_cpd00118_c0)  (cytoplasm)
   Genes: Transporters_added_without_gene_assignment

1247. sorbate transport via proton symport (rxn12536_c0)
   H+ (S_cpd00067_ext) + sorbate (S_cpd16648_ext) <-> H+ (S_cpd00067_c0) + sorbate (S_cpd16648_c0)  (cytoplasm)
   Genes: Transporters_added_without_gene_assignment

1248. Tween 20 transport via proton symport (rxn12595_c0)
   H+ (S_cpd00067_ext) + Tween 20 (S_cpd13391_ext) <-> H+ (S_cpd00067_c0) + Tween 20 (S_cpd13391_c0)  (cytoplasm)
   Genes: Transporters_added_without_gene_assignment

1249. Tyramine transport in via proton symport (rxn05686_c0)
   H+ (S_cpd00067_ext) + Tyramine (S_cpd00374_ext) <-> H+ (S_cpd00067_c0) + Tyramine (S_cpd00374_c0)  (cytoplasm)
   Genes: Transporters_added_without_gene_assignment

1250. 5-Dehydrogluconate coupled ion transport (rxnnew44_c0)
   H+ (S_cpd00067_ext) + 5-Dehydrogluconate (S_cpd00781_ext) <-> H+ (S_cpd00067_c0) + 5-Dehydrogluconate (S_cpd00781_c0)  (cytoplasm)
   Genes: Transporters_added_without_gene_assignment

1251. Pectin coupled ion transport (rxnnew45_c0)
   H+ (S_cpd00067_ext) + #N/A (S_cpd11601_ext) <-> H+ (S_cpd00067_c0) + #N/A (S_cpd11601_c0)  (cytoplasm)
   Genes: Transporters_added_without_gene_assignment

1252. beta-methyl-D-glucoside coupled ion transport (rxnnew46_c0)
   H+ (S_cpd00067_ext) + beta-Methylglucoside (S_cpd15585_ext) <-> H+ (S_cpd00067_c0) + beta-Methylglucoside (S_cpd15585_c0)  (cytoplasm)
   Genes: Transporters_added_without_gene_assignment

1253. succinate transport via proton symport (2 H) (rxn10154_c0)
   Succinate (S_cpd00036_ext) + 2 H+ (S_cpd00067_ext) -> Succinate (S_cpd00036_c0) + 2 H+ (S_cpd00067_c0)  (cytoplasm)
   Genes: Transporters_added_without_gene_assignment

1254. dicarboxylate acyl coa transferase (c6:0) (rxn04753_c0), EC 6.2.1.-
   ATP + CoA + H+ + Adipate -> PPi + AMP + Adipyl-CoA  (cytoplasm)
   Genes: Propionibacterium_acidipropionici_55737.CDS.1152 and Propionibacterium_acidipropionici_55737.CDS.1151

1255. Allose 6-phosphate isomerase (rxn08113_c0), EC 5.3.1.-
   D-Allose 6-phosphate <-> Allulose 6-phosphate  (cytoplasm)
   Genes: Propionibacterium_acidipropionici_55737.CDS.1005 or Propionibacterium_acidipropionici_55737.CDS.3282

1256. (R,R)-Tartrate hydro-lyase (rxn00245_c0), EC 4.2.1.32
   Tartrate -> H2O + Oxaloacetate  (cytoplasm)
   Genes: Propionibacterium_acidipropionici_55737.CDS.2013

1257. D-sorbitol transport in via proton symport (rxn05648_c0)
   H+ (S_cpd00067_ext) + Sorbitol (S_cpd00588_ext) <-> H+ (S_cpd00067_c0) + Sorbitol (S_cpd00588_c0)  (cytoplasm)
   Genes: Transporters_added_without_gene_assignment

1258. ATP pyrophosphohydrolase (rxn00063_c0), EC 3.6.1.8
   H2O + ATP -> PPi + AMP  (cytoplasm)
   Genes: Propionibacterium_acidipropionici_55737.CDS.3166

1259. Guanosine 5'-triphosphate pyrophosphohydrolase (rxn00301_c0), EC 3.6.1.19, 3.6.1.8
   H2O + GTP -> PPi + GMP  (cytoplasm)
   Genes: Propionibacterium_acidipropionici_55737.CDS.3166

1260. trans-2,3-didehydroacyl-CoA:NADP+ 4-oxidoreductase (rxn06651_c0), EC 1.3.1.34
   NADPH + H+ + #N/A -> NADP + trans-2-Enoyl-CoA  (cytoplasm)
   Genes: Propionibacterium_acidipropionici_55737.CDS.2436

1261. GTP phosphohydrolase (vesicle-releasing) (rxn00241_c0), EC 3.6.1.15, 3.6.1.5, 3.6.5.1
   H2O + GTP -> Phosphate + GDP + H+  (cytoplasm)
   Genes: Propionibacterium_acidipropionici_55737.CDS.1065

1262. Thiamin-triphosphate phosphohydrolase (rxn00439_c0), EC 3.6.1.28
   H2O + Thiamin triphosphate -> Phosphate + TPP + H+  (cytoplasm)
   Genes: Propionibacterium_acidipropionici_55737.CDS.1065

1263. GDP phosphohydrolase (rxn00236_c0), EC 3.6.1.42, 3.6.1.5, 3.6.1.6
   H2O + GDP -> Phosphate + H+ + GMP  (cytoplasm)
   Genes: Propionibacterium_acidipropionici_55737.CDS.1065

1264. ATP pyrophosphohydrolase (rxn00092_c0), EC 3.6.1.5
   H2O + ADP -> Phosphate + AMP + H+  (cytoplasm)
   Genes: Propionibacterium_acidipropionici_55737.CDS.1065

1265. UDP diphosphohydrolase (rxn00116_c0), EC 3.6.1.5, 3.6.1.6
   H2O + UDP -> Phosphate + H+ + UMP  (cytoplasm)
   Genes: Propionibacterium_acidipropionici_55737.CDS.1065

1266. D-Altronate hydro-lyase (rxn01122_c0), EC 4.2.1.7
   D-Altronate -> H2O + 2-keto-3-deoxygluconate  (cytoplasm)
   Genes: Propionibacterium_acidipropionici_55737.CDS.2451

1267. (R)-10-Hydroxystearate 10-hydro-lyase (rxn02023_c0), EC 4.2.1.53
   (R)-10-Hydroxystearate <-> H2O + Oleate  (cytoplasm)
   Genes: Propionibacterium_acidipropionici_55737.CDS.230

1268. Pyrophosphate-energized proton pump (EC 3.6.1.1) (rxnnew42_c0)
   H2O + PPi -> 2 Phosphate + 2 H+  (cytoplasm)
   Genes: Propionibacterium_acidipropionici_55737.CDS.982

1269. CoA:NADP+ oxidoreductase (rxn04960_c0), EC 1.8.1.14
   NADP + 2 CoA <-> NADPH + H+ + CoA-disulfide  (cytoplasm)
   Genes: Propionibacterium_acidipropionici_55737.CDS.1411

1270. ethanol reversible transport (rxn09683_c0)
   Ethanol (S_cpd00363_ext) <-> Ethanol (S_cpd00363_c0)  (cytoplasm)
   Genes: Transporters_added_without_gene_assignment

1271. (3R)-3-Hydroxybutanoyl-[acyl-carrier-protein] hydro-lyase (rxn05329_c0), EC 4.2.1.58
   (R)-3-Hydroxybutanoyl-[acyl-carrier protein] <-> H2O + But-2-enoyl-[acyl-carrier protein]  (cytoplasm)
   Genes: Open_problem

1272. Butyryl-[acyl-carrier protein]:malonyl-CoA (rxn05322_c0), EC 1.3.1.9, 2.3.1.86
   NADH + H+ + But-2-enoyl-[acyl-carrier protein] -> NAD + Butyryl-ACP  (cytoplasm)
   Genes: Propionibacterium_acidipropionici_55737.CDS.954

1273. (3R)-3-Hydroxybutanoyl-[acyl-carrier-protein] hydro-lyase (rxn05330_c0), EC 2.3.1.85, 2.3.1.86, 4.2.1.58
   D-3-Hydroxyhexanoyl-[acp] <-> H2O + (2E)-Hexenoyl-[acp]  (cytoplasm)
   Genes: Open_problem

1274. Hexanoyl-[acyl-carrier protein]:malonyl-CoA (rxn05326_c0), EC 1.3.1.9, 2.3.1.86
   NADH + H+ + (2E)-Hexenoyl-[acp] -> NAD + Hexanoyl-ACP  (cytoplasm)
   Genes: Propionibacterium_acidipropionici_55737.CDS.954

1275. (3R)-3-Hydroxybutanoyl-[acyl-carrier-protein] hydro-lyase (rxn05334_c0), EC 2.3.1.85, 2.3.1.86, 4.2.1.58
   (R)-3-Hydroxyoctanoyl-[acyl-carrier protein] <-> H2O + (2E)-Octenoyl-[acp]  (cytoplasm)
   Genes: Open_problem

1276. Octanoyl-[acyl-carrier protein]:malonyl-CoA (rxn05325_c0), EC 1.3.1.9, 2.3.1.86
   NADH + H+ + (2E)-Octenoyl-[acp] -> NAD + Octanoyl-ACP  (cytoplasm)
   Genes: Propionibacterium_acidipropionici_55737.CDS.954

1277. (3R)-3-Hydroxybutanoyl-[acyl-carrier-protein] hydro-lyase (rxn05333_c0), EC 2.3.1.85, 2.3.1.86, 4.2.1.58
   (R)-3-Hydroxydecanoyl-[acyl-carrier protein] <-> H2O + (2E)-Decenoyl-[acp]  (cytoplasm)
   Genes: Open_problem

1278. Decanoyl-[acyl-carrier protein]:malonyl-CoA (rxn05327_c0), EC 1.3.1.9, 2.3.1.86
   NADH + H+ + (2E)-Decenoyl-[acp] -> NAD + Decanoyl-ACP  (cytoplasm)
   Genes: Propionibacterium_acidipropionici_55737.CDS.954

1279. (3R)-3-Hydroxybutanoyl-[acyl-carrier-protein] hydro-lyase (rxn05331_c0), EC 2.3.1.85, 2.3.1.86, 4.2.1.58
   D-3-Hydroxydodecanoyl-[acp] <-> H2O + (2E)-Dodecenoyl-[acp]  (cytoplasm)
   Genes: Open_problem

1280. Dodecanoyl-[acyl-carrier protein]:malonyl-CoA (rxn05324_c0), EC 1.3.1.9, 2.3.1.86
   NADH + H+ + (2E)-Dodecenoyl-[acp] -> NAD + Dodecanoyl-ACP  (cytoplasm)
   Genes: Propionibacterium_acidipropionici_55737.CDS.954

1281. 1-tetradecanoyl-sn-glycerol 3-phosphate O-acyltransferase (n-C12:0) (rxn08083_c0), EC 2.3.1.51
   Dodecanoyl-ACP + 1-dodecanoyl-sn-glycerol 3-phosphate -> ACP + 1,2-didodecanoyl-sn-glycerol 3-phosphate  (cytoplasm)
   Genes: Propionibacterium_acidipropionici_55737.CDS.1914 or Propionibacterium_acidipropionici_55737.CDS.3381 or Propionibacterium_acidipropionici_55737.CDS.273 or Propionibacterium_acidipropionici_55737.CDS.3380

1282. (3R)-3-Hydroxypalmitoyl-[acyl-carrier-protein] hydro-lyase (rxn05335_c0), EC 2.3.1.85, 2.3.1.86, 4.2.1.59
   HMA <-> H2O + (2E)-Tetradecenoyl-[acp]  (cytoplasm)
   Genes: Open_problem

1283. Tetradecanoyl-[acyl-carrier protein]:malonyl-CoA (rxn05323_c0), EC 1.3.1.9, 2.3.1.86
   NADH + H+ + (2E)-Tetradecenoyl-[acp] -> NAD + Myristoyl-ACP  (cytoplasm)
   Genes: Propionibacterium_acidipropionici_55737.CDS.954

1284. 1-tetradecanoyl-sn-glycerol 3-phosphate O-acyltransferase (n-C14:0) (rxn08084_c0), EC 2.3.1.51
   Myristoyl-ACP + 1-tetradecanoyl-sn-glycerol 3-phosphate -> ACP + 1,2-ditetradecanoyl-sn-glycerol 3-phosphate  (cytoplasm)
   Genes: Propionibacterium_acidipropionici_55737.CDS.1914 or Propionibacterium_acidipropionici_55737.CDS.3381 or Propionibacterium_acidipropionici_55737.CDS.273 or Propionibacterium_acidipropionici_55737.CDS.3380

1285. (3R)-3-Hydroxypalmitoyl-[acyl-carrier-protein] hydro-lyase (rxn05332_c0), EC 2.3.1.85, 2.3.1.86, 4.2.1.61
   R-3-hydroxypalmitoyl-acyl-carrierprotein <-> H2O + (2E)-Hexadecenoyl-[acp]  (cytoplasm)
   Genes: Open_problem

1286. Hexadecanoyl-[acyl-carrier protein]:malonyl-CoA (rxn05328_c0), EC 1.3.1.9, 2.3.1.86
   NADH + H+ + (2E)-Hexadecenoyl-[acp] -> NAD + hexadecanoyl-acp  (cytoplasm)
   Genes: Propionibacterium_acidipropionici_55737.CDS.954

1287. Propanal dehydrogenase (rxnnew84_c0)
   NAD + CoA + |3-Hydroxypropanal| -> NADH + H+ + |3-Hydroxypropanoyl-CoA|  (cytoplasm)
   Genes: Propionibacterium_acidipropionici_55737.CDS.1139

1288. Spontaneous diacetyl formation (rxnnew85_c0)
   O2 + ALCTT -> CO2 + H+ + DTYL  (cytoplasm)
   Genes: none (spontaneous)

1289. Propionyl phosphate phosphohydrolase (rxnnew86_c0)
   H2O + Propionyl phosphate -> Phosphate + 2 H+ + Propionate  (cytoplasm)
   Genes: Propionibacterium_acidipropionici_55737.CDS.2317

1290. aldehyde dehydrogenase (propanal, NAD) (rxn09967_c0)
   H2O + NAD + Propanal -> NADH + 2 H+ + Propionate  (cytoplasm)
   Genes: Propionibacterium_acidipropionici_55737.CDS.2415 or Propionibacterium_acidipropionici_55737.CDS.2031

1291. Levanase (rxn00575_e0), EC 3.2.1.10, 3.2.1.20, 3.2.1.48
   H2O + Sucrose -> D-Glucose + D-Fructose  (cytoplasm)
   Genes: Propionibacterium_acidipropionici_55737.CDS.1837

1292. D-Glucose-ABC transport (rxn05147_c0), EC 7.5.2.-
   H2O + ATP + D-Glucose -> ADP + Phosphate + D-Glucose + H+  (cytoplasm)
   Genes: Propionibacterium_acidipropionici_55737.CDS.1870 and Propionibacterium_acidipropionici_55737.CDS.1868 and Propionibacterium_acidipropionici_55737.CDS.1869

1293. D-Fructose-ABC transport (rxnnew94_c0)
   H2O + ATP + D-Fructose -> ADP + Phosphate + H+ + D-Fructose  (cytoplasm)
   Genes: (Propionibacterium_acidipropionici_55737.CDS.2152 and Propionibacterium_acidipropionici_55737.CDS.2153 and Propionibacterium_acidipropionici_55737.CDS.2154) or (Propionibacterium_acidipropionici_55737.CDS.1296 and Propionibacterium_acidipropionici_55737.CDS.1297 and Propionibacterium_acidipropionici_55737.CDS.1298 and Propionibacterium_acidipropionici_55737.CDS.1299)

1294. Levanase (rxn01737_e0), EC 3.2.1.26
   H2O + Melitose -> D-Fructose + Melibiose  (cytoplasm)
   Genes: Propionibacterium_acidipropionici_55737.CDS.1837

1295. Lactose transport via proton symport (rxn10169_c0)
   H+ (S_cpd00067_ext) + LACT (S_cpd00208_ext) <-> H+ (S_cpd00067_c0) + LACT (S_cpd00208_c0)  (cytoplasm)
   Genes: Propionibacterium_acidipropionici_55737.CDS.2823

1296. magnesium transport in/out via permease (no H+) (rxn05616_c0), EC 1.A.35.-.-
   Mg (S_cpd00254_c0) <-> Mg (S_cpd00254_ext)  (cytoplasm)
   Genes: Propionibacterium_acidipropionici_55737.CDS.3328

1297. magnesium transport via ABC system (rxn10571_c0), EC 3.6.3.2, 7.2.2.m
   H2O + ATP + Mg -> ADP + Phosphate + H+ + Mg  (cytoplasm)
   Genes: UNIVERSAL

1298. ZN2t4 (rxn05315_c0)
   Zn2+ (S_cpd00034_c0) + H+ (S_cpd00067_ext) + K+ (S_cpd00205_ext) <-> Zn2+ (S_cpd00034_ext) + H+ (S_cpd00067_c0) + K+ (S_cpd00205_c0)  (cytoplasm)
   Genes: Propionibacterium_acidipropionici_55737.CDS.1895

1299. Zinc-ABC transport (rxn05150_c0), EC 3.A.1.15.-, 7.2.2.s
   H2O + ATP + Zn2+ -> ADP + Phosphate + Zn2+ + H+  (cytoplasm)
   Genes: (Propionibacterium_acidipropionici_55737.CDS.1446 or Propionibacterium_acidipropionici_55737.CDS.3273) and (Propionibacterium_acidipropionici_55737.CDS.1448 or Propionibacterium_acidipropionici_55737.CDS.3274) and Propionibacterium_acidipropionici_55737.CDS.3272

1300. Copper transport via ABC system (rxn10481_c0)
   H2O + ATP + Cu2+ -> ADP + Phosphate + Cu2+ + H+  (cytoplasm)
   Genes: Propionibacterium_acidipropionici_55737.CDS.2341 or Propionibacterium_acidipropionici_55737.CDS.563 or Propionibacterium_acidipropionici_55737.CDS.3535 or Propionibacterium_acidipropionici_55737.CDS.1825 or Propionibacterium_acidipropionici_55737.CDS.2185 or Propionibacterium_acidipropionici_55737.CDS.3485 or Propionibacterium_acidipropionici_55737.CDS.2571 or Propionibacterium_acidipropionici_55737.CDS.3349

1301. Copper export via ATPase (rxn05528_c0), EC 3.6.3.-, 3.6.3.4, 3.A.3.-.-
   H2O + ATP + Cu2+ -> ADP + Phosphate + Cu2+ + H+  (cytoplasm)
   Genes: Propionibacterium_acidipropionici_55737.CDS.2341 or Propionibacterium_acidipropionici_55737.CDS.563 or Propionibacterium_acidipropionici_55737.CDS.3535 or Propionibacterium_acidipropionici_55737.CDS.1825 or Propionibacterium_acidipropionici_55737.CDS.2185 or Propionibacterium_acidipropionici_55737.CDS.3485 or Propionibacterium_acidipropionici_55737.CDS.2571 or Propionibacterium_acidipropionici_55737.CDS.3349